One subsystem of 196620.5 (emmamglass/PATHGENN), a genome-scale metabolic model of Staphylococcus aureus subsp. aureus MW2: 3 reactions and 2 genes.
The model file names no subsystems; reactions are grouped by the subsystem or pathway that their identifiers have in BiGG, VMH, KEGG or MetaCyc, so a group may be only a fragment of its pathway.
The model names genes by KEGG entries, such as mfol:DXT68_14260. These are probably homologs, not this organism's own genes.

reaction | equation | compartment | EC | gene rule | PMID
(R)-Prunasin beta-D-glucohydrolase | H2O + (R)-Prunasin ⇌ Mandelonitrile + ALPHA-D-GLUCOSE | cytosol | 3.2.1.118 | mfol:DXT68_14260 | -
amygdalin beta-glucosidase | (R)-Prunasin + ALPHA-D-GLUCOSE ⇌ (R)-Amygdalin + H2O | cytosol | 3.2.1.117 | mfol:DXT68_14260 | -
(5-Glutamyl)-peptide:amino-acid 5-glutamyltransferase | L-3-Cyanoalanine + L-Glutamate ⇌ gamma-Glutamyl-beta-cyanoalanine + H2O | cytosol | 2.3.2.2 | sam:MW0185 | -

Subsystem: Cyanoamino acid metabolism